One subsystem of Path2Models BMID000000142659, a genome-scale metabolic model of Escherichia coli O83:H1 (strain NRG 857C / AIEC): 22 reactions and 53 genes.
The model assigns no subsystems; reactions are grouped by the KEGG pathway of their KEGG reaction, so a group may be only a fragment of its pathway. Arrows are two-way because the pipeline did not curate directions.

1. Butanoyl-CoA:oxygen 2-oxidoreductase, EC 1.3.3.6, 1.3.8.1, 1.3.8.7, 1.3.99.-, 1.3.99.2, 1.3.99.3
   H(+) + crotonoyl-CoA(4-) + FADH2 <-> H(+) + butanoyl-CoA + FAD  (intracellular)
   Genes: NRG857_01220
   KEGG R01175

2. butanal:NAD+ oxidoreductase (CoA-acylating), EC 1.2.1.10, 1.2.1.57
   H(+) + NADH(2-) + butanoyl-CoA <-> butanal + CoA + NAD(+)  (intracellular)
   Genes: NRG857_06370
   KEGG R01172

3. R03544, EC 1.1.1.-
   H(+) + NADH(2-) + butanal <-> butan-1-ol + NAD(+)  (intracellular)
   KEGG R03544

4. (S)-3-Hydroxybutanoyl-CoA:NAD+ oxidoreductase, EC 1.1.1.157, 1.1.1.211, 1.1.1.35
   H(+) + NADH(2-) + acetoacetyl-CoA(4-) <-> (S)-3-hydroxybutanoyl-CoA(4-) + NAD(+)  (intracellular)
   Genes: NRG857_11850 or NRG857_19200
   KEGG R01975

5. (S)-3-Hydroxybutanoyl-CoA hydro-lyase, EC 4.2.1.-, 4.2.1.116, 4.2.1.17, 4.2.1.55
   H2O + crotonoyl-CoA(4-) <-> (S)-3-hydroxybutanoyl-CoA(4-)  (intracellular)
   Genes: NRG857_11850 or NRG857_19200 or MetaCyc_GI9V_4357_MONOMER
   KEGG R03026

6. (S)-3-Hydroxybutanoyl-CoA 3-epimerase, EC 5.1.2.3
   (R)-3-hydroxybutanoyl-CoA(4-) <-> (S)-3-hydroxybutanoyl-CoA(4-)  (intracellular)
   Genes: NRG857_11850 or NRG857_19200 or MetaCyc_GI9V_2394_MONOMER or MetaCyc_GI9V_3897_MONOMER
   KEGG R03276

7. (S)-3-Hydroxybutanoyl-CoA:NADP+ oxidoreductase, EC 1.1.1.157, 1.1.1.35
   H(+) + acetoacetyl-CoA(4-) + NADPH <-> (S)-3-hydroxybutanoyl-CoA(4-) + NADP(+)  (intracellular)
   Genes: NRG857_11850 or NRG857_19200
   KEGG R01976

8. Succinate-semialdehyde:NADP+ oxidoreductase, EC 1.2.1.16, 1.2.1.79
   2 H(+) + succinate(2-) + NADPH <-> 4-oxobutanoate + H2O + NADP(+)  (intracellular)
   Genes: NRG857_13025 or MetaCyc_GI9V_1527_MONOMER or MetaCyc_GI9V_2640_MONOMER
   KEGG R00714

9. Succinate-semialdehyde:NAD+ oxidoreductase, EC 1.2.1.16, 1.2.1.24
   2 H(+) + NADH(2-) + succinate(2-) <-> 4-oxobutanoate + H2O + NAD(+)  (intracellular)
   Genes: NRG857_13025 or MetaCyc_GI9V_1527_MONOMER
   KEGG R00713

10. Butanoyl-CoA:(acceptor) 2,3-oxidoreductase, EC 1.3.1.44, 1.3.8.1, 1.3.99.2
   H(+) + NADH(2-) + crotonoyl-CoA(4-) <-> butanoyl-CoA + NAD(+)  (intracellular)
   Genes: NRG857_01220
   KEGG R01171

11. Butanoyl-CoA:acetate CoA-transferase, EC 2.8.3.8
   acetyl-CoA(4-) + butyrate <-> butanoyl-CoA + acetate  (intracellular)
   Genes: NRG857_11270 or NRG857_11275 or MetaCyc_GI9V_2278_MONOMER
   KEGG R01179

12. Butanoate:CoA ligase (AMP-forming), EC 6.2.1.2, 6.2.1.30
   diphosphate(3-) + AMP + butanoyl-CoA <-> CoA + ATP + butyrate  (intracellular)
   Genes: NRG857_11270 or NRG857_11275
   KEGG R01176

13. 4-aminobutanoate:2-oxoglutarate aminotransferase, EC 2.6.1.19
   4-oxobutanoate + L-glutamate <-> 4-aminobutanoate + 2-oxoglutarate  (intracellular)
   Genes: NRG857_13030 or MetaCyc_GI9V_2641_MONOMER
   KEGG R01648

14. L-glutamate 1-carboxy-lyase (4-aminobutanoate-forming), EC 4.1.1.15, 4.1.1.19
   H(+) + L-glutamate <-> CO(2) + 4-aminobutanoate  (intracellular)
   Genes: NRG857_07375 or NRG857_17475 or MetaCyc_GI9V_1496_MONOMER or MetaCyc_GI9V_3541_MONOMER
   KEGG R00261

15. 4-aminobutyrate transaminase (pyruvate dependent), EC 2.6.1.-, 2.6.1.96
   4-oxobutanoate + L-alanine zwitterion <-> 4-aminobutanoate + pyruvate  (intracellular)
   Genes: NRG857_13030
   KEGG R10178

16. pyruvate:pyruvate acetaldehydetransferase (decarboxylating), EC 2.2.1.6, 4.1.3.18
   H(+) + 2 pyruvate <-> CO(2) + 2-acetyllactate  (intracellular)
   Genes: NRG857_00400 or NRG857_00405 or NRG857_18305 or NRG857_18310 or NRG857_18720 or NRG857_18725 or MetaCyc_GI9V_79_MONOMER or MetaCyc_GI9V_80_MONOMER or MetaCyc_GI9V_3710_MONOMER or MetaCyc_GI9V_3711_MONOMER or MetaCyc_GI9V_3798_MONOMER or MetaCyc_GI9V_3799_MONOMER
   KEGG R00006, R00226

17. pyruvate:ferredoxin 2-oxidoreductase (CoA-acetylating), EC 1.2.7.-, 1.2.7.1
   H(+) + CO(2) + reduced ferredoxin + acetyl-CoA(4-) <-> CoA + oxidized ferredoxin + pyruvate  (intracellular)
   Genes: NRG857_00595 or NRG857_00600 or NRG857_00605 or NRG857_03690 or NRG857_04110 or NRG857_15485 or NRG857_19740 or NRG857_20265 or NRG857_06920
   KEGG R01196

18. Acetyl-CoA:formate C-acetyltransferase, EC 1.97.1.4, 2.3.1.54
   CoA + pyruvate <-> acetyl-CoA(4-) + formate  (intracellular)
   Genes: NRG857_03690 or NRG857_04110 or NRG857_15485 or NRG857_19740 or NRG857_00595 or NRG857_00600 or NRG857_00605 or NRG857_20265 or MetaCyc_GI9V_843_MONOMER or MetaCyc_GI9V_4012_MONOMER
   KEGG R00212

19. Acetyl-CoA:acetyl-CoA C-acetyltransferase, EC 2.3.1.16, 2.3.1.9
   CoA + acetoacetyl-CoA(4-) <-> 2 acetyl-CoA(4-)  (intracellular)
   Genes: NRG857_11285 or NRG857_14050
   KEGG R00238

20. Succinate:ubiquinone oxidoreductase, EC 1.3.5.1
   succinate(2-) + Ubiquinone <-> Ubiquinol + fumarate(2-)  (intracellular)
   Genes: NRG857_03210 or NRG857_03215 or NRG857_03220 or NRG857_03225 or NRG857_21125 or NRG857_21130 or NRG857_21135 or NRG857_21140
   KEGG R02164

21. (3R)-3-Hydroxybutanoyl-CoA hydro-lyase, EC 1.1.1.36, 4.2.1.55
   H2O + crotonoyl-CoA(4-) <-> (R)-3-hydroxybutanoyl-CoA(4-)  (intracellular)
   Genes: MetaCyc_GI9V_4357_MONOMER
   KEGG R03027

22. R03937, EC 4.2.1.-
   4 H(+) + H2O + trans-glutaconyl-CoA <-> 3 H(+) + 2-Hydroxyglutaryl-CoA  (intracellular)
   Genes: MetaCyc_GI9V_4468_MONOMER
   KEGG R03937

Subsystem: Butanoate metabolism